Fatty acid biosynthesis in Taylorella equigenitalis 14/56
Subsystem of Path2Models BMID000000142279, a genome-scale metabolic model of Taylorella equigenitalis 14/56. It holds 42 reactions and 10 genes.
The model assigns no subsystems; reactions are grouped by the KEGG pathway of their KEGG reaction, so a group may be only a fragment of its pathway. Arrows are two-way because the pipeline did not curate directions.

reaction | equation | compartment | EC | gene rule | PMID
MNXR1839_i: R07765 | H(+) + NADH(2-) + (2E)-Octadecenoyl-[acp] ⇌ Octadecanoyl-[acyl-carrier protein] + NAD(+) | intracellular | 1.3.1.93 | KUK_0961 | -
MNXR1835_i: Hexadecanoyl-[acyl-carrier protein]:malonyl-CoA C-acyltransferase(decarboxylating, oxoacyl- and enoyl-reducing) | H(+) + NADH(2-) + trans-Hexadec-2-enoyl-[acp] ⇌ NAD(+) + palmitoyl-[acyl-carrier protein] | intracellular | 1.3.1.9, 2.3.1.86 | KUK_0961 | -
MNXR36453_i: R07762 | CO(2) + 3-Oxostearoyl-[acp] + holo-[acyl-carrier protein] ⇌ carboxyacetyl-[acyl-carrier protein] + palmitoyl-[acyl-carrier protein] | intracellular | 2.3.1.179, 2.3.1.199, 2.3.1.41 | KUK_0053 | -
MNXR1836_i: Hexadecanoyl-[acyl-carrier protein:malonyl-CoA C-acyltransferase(decarboxylating, oxoacyl- and enoyl-reducing and thioester-hydrolysing) | H(+) + trans-Hexadec-2-enoyl-[acp] + NADPH ⇌ NADP(+) + palmitoyl-[acyl-carrier protein] | intracellular | 1.3.1.10, 2.3.1.85 | KUK_0961 | -
MNXR192_i: R07763 | H(+) + 3-Oxostearoyl-[acp] + NADPH ⇌ 3-Hydroxyoctadecanoyl-[acp] + NADP(+) | intracellular | 1.1.1.100 | KUK_0055 | -
MNXR148_i: R07764 | H2O + (2E)-Octadecenoyl-[acp] ⇌ 3-Hydroxyoctadecanoyl-[acp] | intracellular | 4.2.1.134 | KUK_0643 | -
MNXR190_i: (3R)-3-Hydroxypalmitoyl-[acyl-carrier-protein]:NADP+ oxidoreductase | H(+) + 3-oxopalmitoyl-[acyl-carrier protein] + NADPH ⇌ (3R)-3-Hydroxypalmitoyl-[acyl-carrier protein] + NADP(+) | intracellular | 1.1.1.100, 2.3.1.85, 2.3.1.86 | KUK_0055 | -
MNXR146_i: (3R)-3-Hydroxypalmitoyl-[acyl-carrier-protein] hydro-lyase | H2O + trans-Hexadec-2-enoyl-[acp] ⇌ (3R)-3-Hydroxypalmitoyl-[acyl-carrier protein] | intracellular | 2.3.1.85, 2.3.1.86, 4.2.1.59, 4.2.1.61 | KUK_0643 | -
MNXR188_i: (3R)-3-Hydroxytetradecanoyl-[acyl-carrier-protein]:NADP+ oxidoreductase | H(+) + 3-Oxotetradecanoyl-[acp] + NADPH ⇌ (3R)-3-Hydroxytetradecanoyl-[acyl-carrier protein] + NADP(+) | intracellular | 1.1.1.100, 2.3.1.85, 2.3.1.86 | KUK_0055 | -
MNXR144_i: (3R)-3-Hydroxypalmitoyl-[acyl-carrier-protein] hydro-lyase | H2O + trans-Tetradec-2-enoyl-[acp] ⇌ (3R)-3-Hydroxytetradecanoyl-[acyl-carrier protein] | intracellular | 2.3.1.85, 2.3.1.86, 4.2.1.59, 4.2.1.61 | KUK_0643 | -
MNXR186_i: (3R)-3-Hydroxydodecanoyl-[acyl-carrier-protein]:NADP+ oxidoreductase | H(+) + 3-Oxododecanoyl-[acp] + NADPH ⇌ (R)-3-Hydroxydodecanoyl-[acp] + NADP(+) | intracellular | 1.1.1.100, 2.3.1.85, 2.3.1.86 | KUK_0055 | -
MNXR142_i: (3R)-3-Hydroxybutanoyl-[acyl-carrier-protein] hydro-lyase | H2O + trans-Dodec-2-enoyl-[acp] ⇌ (R)-3-Hydroxydodecanoyl-[acp] | intracellular | 2.3.1.85, 2.3.1.86, 4.2.1.58, 4.2.1.59, 4.2.1.60, 4.2.1.61 | KUK_0643 | -
MNXR185_i: (3R)-3-Hydroxydecanoyl-[acyl-carrier-protein]:NADP+ oxidoreductase | H(+) + 3-Oxodecanoyl-[acp] + NADPH ⇌ (3R)-3-Hydroxydecanoyl-[acyl-carrier protein] + NADP(+) | intracellular | 1.1.1.100, 2.3.1.85, 2.3.1.86 | KUK_0055 | -
MNXR141_i: (3R)-3-Hydroxybutanoyl-[acyl-carrier-protein] hydro-lyase | H2O + trans-Dec-2-enoyl-[acp] ⇌ (3R)-3-Hydroxydecanoyl-[acyl-carrier protein] | intracellular | 2.3.1.85, 2.3.1.86, 4.2.1.58, 4.2.1.59, 4.2.1.60, 4.2.1.61 | KUK_0643 | -
MNXR196_i: (3R)-3-Hydroxyoctanoyl-[acyl-carrier-protein]:NADP+ oxidoreductase | H(+) + 3-Oxooctanoyl-[acp] + NADPH ⇌ (3R)-3-Hydroxyoctanoyl-[acyl-carrier protein] + NADP(+) | intracellular | 1.1.1.100, 2.3.1.85, 2.3.1.86 | KUK_0055 | -
MNXR152_i: (3R)-3-Hydroxybutanoyl-[acyl-carrier-protein] hydro-lyase | H2O + trans-Oct-2-enoyl-[acp] ⇌ (3R)-3-Hydroxyoctanoyl-[acyl-carrier protein] | intracellular | 2.3.1.85, 2.3.1.86, 4.2.1.58, 4.2.1.59, 4.2.1.61 | KUK_0643 | -
MNXR195_i: (3R)-3-Hydroxyhexanoyl-[acyl-carrier-protein]:NADP+ oxidoreductase | H(+) + 3-Oxohexanoyl-[acp] + NADPH ⇌ (R)-3-Hydroxyhexanoyl-[acp] + NADP(+) | intracellular | 1.1.1.100, 2.3.1.85, 2.3.1.86 | KUK_0055 | -
MNXR151_i: (3R)-3-Hydroxybutanoyl-[acyl-carrier-protein] hydro-lyase | H2O + trans-Hex-2-enoyl-[acp] ⇌ (R)-3-Hydroxyhexanoyl-[acp] | intracellular | 2.3.1.85, 2.3.1.86, 4.2.1.58, 4.2.1.59 | KUK_0643 | -
MNXR15709_i: (3R)-3-Hydroxybutanoyl-[acyl-carrier protein]:NADP+ oxidoreductase | H(+) + acetoacetyl-[acyl-carrier protein] + NADPH ⇌ NADP(+) + (3R)-3-Hydroxybutanoyl-[acyl-carrier protein] | intracellular | 1.1.1.100, 2.3.1.85, 2.3.1.86 | KUK_0055 | -
MNXR7646_i: (3R)-3-Hydroxybutanoyl-[acyl-carrier-protein] hydro-lyase | H2O + But-2-enoyl-[acyl-carrier protein] ⇌ (3R)-3-Hydroxybutanoyl-[acyl-carrier protein] | intracellular | 4.2.1.58, 4.2.1.59 | KUK_0643 | -
MNXR1832_i: Tetradecanoyl-[acyl-carrier protein]:malonyl-CoA C-acyltransferase(decarboxylating, oxoacyl- and enoyl-reducing and thioester-hydrolysing) | H(+) + trans-Tetradec-2-enoyl-[acp] + NADPH ⇌ NADP(+) + myristoyl-[acyl-carrier protein] | intracellular | 1.3.1.10, 2.3.1.85 | KUK_0961 | -
MNXR36129_i: Tetradecanoyl-[acyl-carrier protein]:malonyl-[acyl-carrier-protein] C-acyltransferase (decarboxylating) | CO(2) + 3-oxopalmitoyl-[acyl-carrier protein] + holo-[acyl-carrier protein] ⇌ carboxyacetyl-[acyl-carrier protein] + myristoyl-[acyl-carrier protein] | intracellular | 2.3.1.179, 2.3.1.180, 2.3.1.41, 2.3.1.85, 2.3.1.86 | KUK_0053 | -
MNXR36022_i: Acyl-[acyl-carrier-protein]:malonyl-[acyl-carrier-protein] C-acyltransferase (decarboxylating) | acetyl-[acyl-carrier protein] + carboxyacetyl-[acyl-carrier protein] ⇌ acetoacetyl-[acyl-carrier protein] + CO(2) + holo-[acyl-carrier protein] | intracellular | 2.3.1.179, 2.3.1.180, 2.3.1.41, 2.3.1.85, 2.3.1.86 | KUK_0057 or KUK_0053 | -
MNXR35617_i: acetyl-CoA:[acyl-carrier-protein] S-acetyltransferase | CoA + acetyl-[acyl-carrier protein] ⇌ acetyl-CoA(4-) + holo-[acyl-carrier protein] | intracellular | 2.3.1.179, 2.3.1.180, 2.3.1.38, 2.3.1.41, 2.3.1.85, 2.3.1.86 | KUK_0057 | -
MNXR54913_i: dodecanoyl-[acyl-carrier-protein]:malonyl-[acyl-carrier-protein] C-acyltransferase (decarboxylating) | CO(2) + 3-Oxotetradecanoyl-[acp] + holo-[acyl-carrier protein] ⇌ carboxyacetyl-[acyl-carrier protein] + a dodecanoyl-[acp] | intracellular | 2.3.1.179, 2.3.1.180, 2.3.1.41, 2.3.1.85, 2.3.1.86 | KUK_0053 | -
MNXR55308_i: Dodecanoyl-[acyl-carrier protein]:malonyl-CoA C-acyltransferase(decarboxylating, oxoacyl- and enoyl-reducing) | H(+) + NADH(2-) + trans-Dodec-2-enoyl-[acp] ⇌ a dodecanoyl-[acp] + NAD(+) | intracellular | 1.3.1.9, 2.3.1.86 | KUK_0961 | -
MNXR55309_i: Dodecanoyl-[acyl-carrier protein]: malonyl-CoA C-acyltransferase(decarboxylating, oxoacyl- and enoyl-reducing and thioester-hydrolysing) | H(+) + trans-Dodec-2-enoyl-[acp] + NADPH ⇌ NADP(+) + a dodecanoyl-[acp] | intracellular | 1.3.1.10, 2.3.1.85 | KUK_0961 | -
MNXR1826_i: Decanoyl-[acyl-carrier protein]:malonyl-CoA C-acyltransferase(decarboxylating, oxoacyl- and enoyl-reducing and thioester-hydrolysing) | H(+) + trans-Dec-2-enoyl-[acp] + NADPH ⇌ decanoyl-[acyl-carrier protein] + NADP(+) | intracellular | 1.3.1.10, 2.3.1.85 | KUK_0961 | -
MNXR36128_i: Decanoyl-[acyl-carrier protein]:malonyl-[acyl-carrier-protein] C-acyltransferase (decarboxylating) | CO(2) + 3-Oxododecanoyl-[acp] + holo-[acyl-carrier protein] ⇌ decanoyl-[acyl-carrier protein] + carboxyacetyl-[acyl-carrier protein] | intracellular | 2.3.1.179, 2.3.1.180, 2.3.1.41, 2.3.1.85, 2.3.1.86 | KUK_0053 | -
MNXR1825_i: Decanoyl-[acyl-carrier protein]:malonyl-CoA C-acyltransferase(decarboxylating, oxoacyl- and enoyl-reducing) | H(+) + NADH(2-) + trans-Dec-2-enoyl-[acp] ⇌ decanoyl-[acyl-carrier protein] + NAD(+) | intracellular | 1.3.1.9, 2.3.1.86 | KUK_0961 | -
MNXR1831_i: Tetradecanoyl-[acyl-carrier protein]:malonyl-CoA C-acyltransferase(decarboxylating, oxoacyl- and enoyl-reducing) | H(+) + NADH(2-) + trans-Tetradec-2-enoyl-[acp] ⇌ myristoyl-[acyl-carrier protein] + NAD(+) | intracellular | 1.3.1.9, 2.3.1.86 | KUK_0961 | -
MNXR1847_i: Octanoyl-[acyl-carrier protein]:malonyl-CoA C-acyltransferase(decarboxylating, oxoacyl- and enoyl-reducing) | H(+) + NADH(2-) + trans-Oct-2-enoyl-[acp] ⇌ NAD(+) + octanoyl-[acyl-carrier protein] | intracellular | 1.3.1.9, 2.3.1.86 | KUK_0961 | -
MNXR1845_i: Hexanoyl-[acyl-carrier protein]:malonyl-CoA C-acyltransferase(decarboxylating, oxoacyl- and enoyl-reducing) | H(+) + NADH(2-) + trans-Hex-2-enoyl-[acp] ⇌ Hexanoyl-[acp] + NAD(+) | intracellular | 1.3.1.9, 2.3.1.86 | KUK_0961 | -
MNXR36126_i: hexanoyl-[acyl-carrier protein]:malonyl-[acyl-carrier-protein] C-acyltransferase (decarboxylating) | CO(2) + 3-Oxooctanoyl-[acp] + holo-[acyl-carrier protein] ⇌ carboxyacetyl-[acyl-carrier protein] + Hexanoyl-[acp] | intracellular | 2.3.1.179, 2.3.1.180, 2.3.1.41, 2.3.1.85, 2.3.1.86 | KUK_0053 | -
MNXR1846_i: Hexanoyl-[acyl-carrier protein]:oxoacyl- and enoyl-reducing and thioester-hydrolysing) | H(+) + trans-Hex-2-enoyl-[acp] + NADPH ⇌ Hexanoyl-[acp] + NADP(+) | intracellular | 1.3.1.10, 2.3.1.85 | KUK_0961 | -
MNXR1848_i: Octanoyl-[acyl-carrier protein]:malonyl-CoA C-acyltransferase(decarboxylating, oxoacyl- and enoyl-reducing and thioester-hydrolysing) | H(+) + trans-Oct-2-enoyl-[acp] + NADPH ⇌ NADP(+) + octanoyl-[acyl-carrier protein] | intracellular | 1.3.1.10, 2.3.1.85 | KUK_0961 | -
MNXR1844_i: Butyryl-[acyl-carrier protein]:malonyl-CoA C-acyltransferase(decarboxylating, oxoacyl- and enoyl-reducing and thioester-hydrolysing) | H(+) + But-2-enoyl-[acyl-carrier protein] + NADPH ⇌ Butyryl-[acp] + NADP(+) | intracellular | 1.3.1.10 | KUK_0961 | -
MNXR36125_i: butyryl-[acyl-carrier protein]:malonyl-[acyl-carrier-protein] C-acyltransferase (decarboxylating) | CO(2) + 3-Oxohexanoyl-[acp] + holo-[acyl-carrier protein] ⇌ carboxyacetyl-[acyl-carrier protein] + Butyryl-[acp] | intracellular | 2.3.1.179, 2.3.1.180, 2.3.1.41, 2.3.1.85, 2.3.1.86 | KUK_0053 | -
MNXR1843_i: Butyryl-[acyl-carrier protein]:malonyl-CoA C-acyltransferase(decarboxylating, oxoacyl- and enoyl-reducing) | H(+) + NADH(2-) + But-2-enoyl-[acyl-carrier protein] ⇌ Butyryl-[acp] + NAD(+) | intracellular | 1.3.1.9, 2.3.1.86 | KUK_0961 | -
MNXR36127_i: Octanoyl-[acyl-carrier protein]:malonyl-[acyl-carrier-protein] C-acyltransferase (decarboxylating) | CO(2) + 3-Oxodecanoyl-[acp] + holo-[acyl-carrier protein] ⇌ carboxyacetyl-[acyl-carrier protein] + octanoyl-[acyl-carrier protein] | intracellular | 2.3.1.179, 2.3.1.180, 2.3.1.41, 2.3.1.85, 2.3.1.86 | KUK_0053 | -
MNXR35619_i: Malonyl-CoA:[acyl-carrier-protein] S-malonyltransferase | CoA + carboxyacetyl-[acyl-carrier protein] ⇌ malonyl-CoA(5-) + holo-[acyl-carrier protein] | intracellular | 2.3.1.0, 2.3.1.39, 2.3.1.85, 2.3.1.86 | KUK_0056 | -
MNXR358_i: Acetyl-CoA:carbon-dioxide ligase (ADP-forming) | H(+) + malonyl-CoA(5-) + ADP + phosphate ⇌ acetyl-CoA(4-) + ATP + bicarbonate | intracellular | 6.4.1.2 | KUK_0066 or KUK_0275 or KUK_0276 or KUK_0467 | -